One subsystem of AGORA2 Bacillus cereus VD048, a genome-scale metabolic model of Bacillus cereus VD048, version 2.01: 40 reactions and 84 genes.

reaction | equation | compartment | EC | gene rule | PMID
2-Hydroxy-3-keto-5-methylthiopentenyl-1-phosphate isomerase | 2-Hydroxy-3-keto-5-methylthiopentenyl-1-phosphate → 2,3-diketo-5-methylthio-1-phosphopentane | cytosol | 5.3.2.5 | WP_002165126.1 or IIG_RS04235 | -
Acireductone Synthase (Homo Sapiens) | 2,3-diketo-5-methylthio-1-phosphopentane + H2O → 1,2-Dihydroxy-5-(Methylthio)Pent-1-En-3-One + H+ + phosphate | cytosol | - | IIG_RS04230 or WP_002165125.1 | -
Acireductone Dixoygenase 1 (Homo Sapiens) | 1,2-Dihydroxy-5-(Methylthio)Pent-1-En-3-One + O2 → 2-keto-4-methylthiobutyrate + Formate + H+ | cytosol | - | IIG_RS04220 | -
2-keto-4-methylthiobutyrate transamination | 2-keto-4-methylthiobutyrate + L-glutamate → 2-Oxoglutarate + L-methionine | cytosol | 2.6.1.5, 2.6.1.57 | IIG_RS04240 | -
Methionine Adenosyltransferase | ATP + H2O + L-methionine → S-Adenosyl-L-methionine + phosphate + Diphosphate | cytosol | 2.5.1.6 | IIG_RS00710 | -
Methyltransferase | 5 Methyltetrahydropteroyltri L glutamate + S-Adenosyl-L-homocysteine + H+ ⇌ S-Adenosyl-L-methionine + Tetrahydropteroyltri L glutamate | cytosol | 2.1.1.- | IIG_RS04400 or WP_002014819.1 | -
S-Adenosyl-L-methionine DNA cytosine-5--methyltransferase | S-Adenosyl-L-methionine + DNA cytosine → S-Adenosyl-L-homocysteine + DNA 5-methylcytosine + H+ | cytosol | - | IIG_RS02590 | -
Adenosylhomocysteinase | S-Adenosyl-L-homocysteine + H2O ⇌ Adenosine + L-homocysteine | cytosol | 3.3.1.1 | WP_002012695.1 or WP_002012770.1 or WP_002091344.1 or WP_002013428.1 or WP_002011048.1 or IIG_RS19000 or IIG_RS09925 or WP_002009622.1 or IIG_RS09930 or IIG_RS16065 or WP_002011612.1 or IIG_RS03140 or IIG_RS27110 or WP_002011914.1 | -
O-Acetyl-L-homoserine acetate-lyase | O-Acetyl-L-homoserine + Reduced thioredoxin + thiosulfate(2-) ⇌ Acetate + H+ + L-homocysteine + Sulfite + Oxidized thioredoxin | cytosol | 2.5.1.49 | IIG_RS03150 or IIG_RS21220 | -
cysteine synthase (Thiosulfate) | O-Acetyl-L-serine + Reduced thioredoxin + thiosulfate(2-) ⇌ Acetate + L-cysteine + H+ + Sulfite + Oxidized thioredoxin | cytosol | 2.5.1.47 | IIG_RS20520 or IIG_RS07060 or IIG_RS15035 or WP_002015265.1 | -
Cysteine Desulfhydrase | L-cysteine + H2O → Hydrogen sulfide + Ammonium + Pyruvate | cytosol | 4.4.1.1 | IIG_RS02605 or (IIG_RS03145 or WP_002165069.1 or WP_002166537.1 or IIG_RS23535 or WP_001201926.1) | -
O-acetylhomoserine (thiol)-lyase | O-Acetyl-L-homoserine + Hydrogen sulfide → Acetate + H+ + L-homocysteine | cytosol | 2.5.1.49 | 1053226.3.4370.peg | -
Cystathionine Beta-Synthase | L-homocysteine + L-serine → L-cystathionine + H2O | cytosol | 4.2.1.22 | 1053226.3.1422_5.peg or 1053226.3.3085_5.peg or 1053226.3.4237_5.peg or 1053226.3.504_8.peg | -
Cystathionine G-Lyase | L-cystathionine + H2O → 2-Oxobutanoate + L-cysteine + Ammonium | cytosol | 4.4.1.1 | IIG_RS02605 | -
O-Acetyl-L-homoserine succinate-lyase (adding cysteine) | O-Acetyl-L-homoserine + L-cysteine → Acetate + L-cystathionine + H+ | cytosol | 2.5.1.48 | 1053226.3.619.peg | -
cystathionine b-lyase | L-cystathionine + H2O → L-homocysteine + Ammonium + Pyruvate | cytosol | 4.4.1.8 | 1053226.3.618_18.peg | -
homocysteine S-methyltransferase | S-Adenosyl-L-methionine + L-homocysteine → S-Adenosyl-L-homocysteine + H+ + L-methionine | cytosol | 2.1.1.10 | 1053226.3.4868.peg | -
S-adenosylhomocysteine nucleosidase reversible | S-Adenosyl-L-homocysteine + H2O ⇌ Adenine + S-Ribosyl-L-homocysteine | cytosol | 3.2.2.9 | (IIG_RS10315 or WP_002165377.1 or IIG_RS02595 or IIG_RS10310 or IIG_RS11785) and (IIG_RS02595 or IIG_RS10315 or IIG_RS10310 or IIG_RS11785 or WP_002016571.1) | -
S-ribosylhomocysteine cleavage enzyme | S-Ribosyl-L-homocysteine → 4,5-dihydroxy-2,3-pentanedione + L-homocysteine | cytosol | 4.4.1.21 | IIG_RS00550 or WP_001141371.1 | -
Homocysteine Methyltransferase | L-homocysteine + S-Methyl-L-methionine → H+ + 2 L-methionine | cytosol | 2.1.1.10 | WP_002166548.1 or IIG_RS23645 | -
methionine g lyase | H2O + L-methionine → 2-Oxobutanoate + Methanethiol + Ammonium | cytosol | 4.4.1.11 | WP_002013704.1 | -
L-methionine methanethiol-lyase | L-methionine ⇌ 2-Aminobut-2-enoate + Methanethiol | cytosol | - | WP_002013704.1 | -
L-methionine-S-oxide reductase, reversible | L-Methionine Sulfoxide + Reduced thioredoxin ⇌ H2O + L-methionine + Oxidized thioredoxin | cytosol | 1.8.4.13, 1.8.4.14 | IIG_RS21075 or IIG_RS14980 | -
Methionine Synthase | 5-Methyltetrahydrofolate + L-homocysteine → H+ + L-methionine + 5,6,7,8-Tetrahydrofolate | cytosol | 2.1.1.13 | 1053226.3.621.peg | -
5 methyltetrahydropteroyltriglutamate homocysteine S methyltransferase | 5 Methyltetrahydropteroyltri L glutamate + L-homocysteine → L-methionine + Tetrahydropteroyltri L glutamate | cytosol | 2.1.1.14 | 1053226.3.877_18.peg | -
S-adenosyl-L-methionine:(S)-corytuberine N-methyltransferase | S-Adenosyl-L-methionine + (S)-Corytuberine ⇌ S-Adenosyl-L-homocysteine + Magnoflorine | cytosol | - | WP_002011374.1 or IIG_RS17885 | -
3-sulfolactate bisulfite-lyase | 3-Sulfolactate ⇌ H+ + Pyruvate + Sulfite | cytosol | - | IIG_RS19915 or WP_002010778.1 or IIG_RS09575 or IIG_RS22125 or IIG_RS09010 | -
3-Mercaptopyruvate:Cyanide Sulfurtransferase | 3-mercaptopyruvate + Sulfite → Pyruvate + thiosulfate(2-) | cytosol | 2.8.1.2 | WP_002014986.1 or IIG_RS03835 | -
O-succinylhomoserine lyase reversible | L-cysteine + O-Succinyl-L-homoserine ⇌ L-cystathionine + H+ + Succinate | cytosol | 4.2.99.9 | WP_002015129.1 or IIG_RS03150 | -
cysteine synthase | O-Acetyl-L-serine + Hydrogen sulfide → Acetate + L-cysteine + H+ | cytosol | 2.5.1.47 | 1053226.3.1422_5.peg or 1053226.3.3085_5.peg or 1053226.3.4237_5.peg or 1053226.3.504_8.peg | -
O-succinylhomoserine lyase (H2S), irreversible | Hydrogen sulfide + O-Succinyl-L-homoserine → H+ + L-homocysteine + Succinate | cytosol | 4.2.99.9 | IIG_RS21220 | -
S-adenosyl-L-methionine:S-adenosyl-L-methionine 3-amino-3-carboxypropyltransferase | 3 S-Adenosyl-L-methionine ⇌ 3 5-Methylthioadenosine + 4 H+ + Nicotianamine | cytosol | - | IIG_RS20520 or IIG_RS15035 or WP_002015265.1 or IIG_RS07060 | -
homoserine O-trans-acetylase | Acetyl-CoA + L-homoserine ⇌ O-Acetyl-L-homoserine + CoA | cytosol | 2.3.1.31 | 1053226.3.155.peg | -
homoserine O-succinyltransferase | L-homoserine + Succinyl-CoA → CoA + O-Succinyl-L-homoserine | cytosol | 2.3.1.46 | 1053226.3.4371.peg | -
O-succinylhomoserine lyase (elimination) | H2O + O-Succinyl-L-homoserine → 2-Oxobutanoate + H+ + Ammonium + Succinate | cytosol | - | IIG_RS03150 or WP_002015129.1 | -
3-Mercaptolactate:NAD+ Oxidoreductase | 3-Mercaptolactate + NAD+ ⇌ H+ + 3-mercaptopyruvate + NADH | cytosol | 1.1.1.27 | WP_002129674.1 or WP_002015947.1 or WP_002012312.1 or IIG_RS14615 or IIG_RS23110 or IIG_RS00130 | -
3-Mercaptopyruvate Sulfurtransferase | hydrogen cyanide + 3-mercaptopyruvate → H+ + Pyruvate + thiocyanate | cytosol | 2.8.1.2 | WP_002014986.1 or IIG_RS03835 | -
RE3009C | Phosphoadenosine phosphosulfate + Reduced thioredoxin → 2 H+ + adenosine 3,5-bismonophosphate(4-) + Sulfite + Oxidized thioredoxin | cytosol | - | IIG_RS16860 and IIG_RS16860 | -
Serine acetyltransferase (EC 2.3.1.30) | Acetyl-CoA + L-serine → O-Acetyl-L-serine + CoA | cytosol | 2.3.1.30 | 1053226.3.5934_1.peg or 1053226.3.900_3.peg | -
L-Serine Ammonia-Lyase Ec:4.3.1.17 | L-serine → Ammonium + Pyruvate | cytosol | 4.3.1.17 | (IIG_RS03725 or IIG_RS08900) and (IIG_RS08895 or IIG_RS03720) | -

Genes: IIG_RS04400, WP_002014819.1, WP_002012695.1, WP_002012770.1, WP_002091344.1, WP_002013428.1, WP_002011048.1, IIG_RS19000, IIG_RS09925, WP_002009622.1, IIG_RS09930, IIG_RS16065, WP_002011612.1, IIG_RS03140, IIG_RS27110, WP_002011914.1, IIG_RS10315, WP_002165377.1, IIG_RS02595, IIG_RS10310, IIG_RS11785, WP_002016571.1, 1053226.3.4370.peg, IIG_RS03150, IIG_RS21220, IIG_RS02590, WP_002011374.1, IIG_RS17885, IIG_RS20520, IIG_RS15035, WP_002015265.1, IIG_RS07060, IIG_RS02605, IIG_RS03145, WP_002165069.1, WP_002166537.1, IIG_RS23535, WP_001201926.1, 1053226.3.1422_5.peg, 1053226.3.3085_5.peg, 1053226.3.4237_5.peg, 1053226.3.504_8.peg, 1053226.3.618_18.peg, IIG_RS04220, IIG_RS04230, WP_002165125.1, 1053226.3.4868.peg, WP_002166548.1, IIG_RS23645, WP_002165126.1, IIG_RS04235, WP_002014986.1, IIG_RS03835, 1053226.3.155.peg, 1053226.3.4371.peg, WP_002129674.1, WP_002015947.1, WP_002012312.1, IIG_RS14615, IIG_RS23110, IIG_RS00130, IIG_RS00710, 1053226.3.619.peg, WP_002013704.1, 1053226.3.621.peg, IIG_RS21075, IIG_RS14980, 1053226.3.877_18.peg, IIG_RS16860, IIG_RS00550, WP_001141371.1, 1053226.3.5934_1.peg, 1053226.3.900_3.peg, WP_002015129.1, IIG_RS19915, WP_002010778.1, IIG_RS09575, IIG_RS22125, IIG_RS09010, IIG_RS04240, IIG_RS03725, IIG_RS08900, IIG_RS08895, IIG_RS03720

Subsystem: Methionine and cysteine metabolism